Glutathione metabolism - Citrobacter sp. XT1-2-2
KEGG pathway cix00480
Organism: Citrobacter sp. XT1-2-2 (Prokaryotes > Bacteria > Enterobacteria > Citrobacter)
Projected from a reference pathway through KEGG orthologs, so not all of it need apply to this organism.
Only part of this genome's gene assignments is listed here.
Class: Metabolism > Metabolism of other amino acids

## Glutathione biosynthesis, glutamate => glutathione (module M00118, complete in this genome)
(1) L-Glutamate => gamma-L-Glutamyl-L-cysteine. ATP + L-Glutamate + L-Cysteine <=> ADP + Orthophosphate + gamma-L-Glutamyl-L-cysteine (R00894, EC 6.3.2.2). Catalysed by glutamate---cysteine ligase: gshA (M4I31_05375); glutamate---cysteine ligase / carboxylate-amine ligase: M4I31_17015.
(2) gamma-L-Glutamyl-L-cysteine => Glutathione. ATP + gamma-L-Glutamyl-L-cysteine + Glycine <=> ADP + Orthophosphate + Glutathione (R00497, EC 6.3.2.3). Catalysed by glutathione synthase: gshB (M4I31_03950).

## Further reactions
* 5-Oxoproline => L-Glutamate. ATP + 5-Oxoproline + 2 H2O <=> ADP + Orthophosphate + L-Glutamate (R00251, EC 3.5.2.9). Catalysed by 5-oxoprolinase (ATP-hydrolysing) subunit A: pxpA (M4I31_16095); 5-oxoprolinase (ATP-hydrolysing) subunit B: pxpB (M4I31_16105); 5-oxoprolinase (ATP-hydrolysing) subunit C: M4I31_16100.
* NADPH + Glutathione disulfide => NADP+ + Glutathione. 2 Glutathione + NADP+ <=> Glutathione disulfide + NADPH + H+ (R00115, EC 1.8.1.7). Catalysed by glutathione reductase (NADPH): gorA (M4I31_01175).
* Glutathione => Glutathione disulfide. Hydrogen peroxide + 2 Glutathione <=> Glutathione disulfide + 2 H2O (R00274, EC 1.11.1.9). Catalysed by glutathione peroxidase: M4I31_13185.
* Glutathione => Cys-Gly + L-Glutamate. Glutathione + H2O <=> Cys-Gly + L-Glutamate (R00494, EC 3.4.19.13). Catalysed by gamma-glutamyltranspeptidase / glutathione hydrolase: ggt (M4I31_01465).
* Cys-Gly => Glycine + L-Cysteine. Cys-Gly + H2O <=> L-Cysteine + Glycine (R00899, EC 3.4.11.1, 3.4.11.2, 3.4.11.23, 3.4.13.-). Catalysed by leucyl aminopeptidase: pepA (M4I31_20800); aminopeptidase N: pepN (M4I31_15010); dipeptidase D: pepD (M4I31_18695); PepB aminopeptidase: pepB (M4I31_06540).
* Glutathione + L-Amino acid => (5-L-Glutamyl)-L-amino acid + Cys-Gly. Glutathione + L-Amino acid <=> Cys-Gly + (5-L-Glutamyl)-L-amino acid (R01262, EC 2.3.2.2). Catalysed by gamma-glutamyltranspeptidase / glutathione hydrolase: ggt.
* Spermidine + Glutathione => Glutathionylspermidine. ATP + Glutathione + Spermidine <=> ADP + Orthophosphate + Glutathionylspermidine (R01917, EC 6.3.1.8). Catalysed by glutathionylspermidine amidase/synthetase: gss (M4I31_03795).
* Glutathionylspermidine => Spermidine + Glutathione. Glutathionylspermidine + H2O <=> Glutathione + Spermidine (R01918, EC 3.5.1.78). Catalysed by glutathionylspermidine amidase/synthetase: gss.
* RX + Glutathione => R-S-Glutathione. RX + Glutathione <=> Halide + R-S-Glutathione (R03522, EC 2.5.1.18). Catalysed by glutathione S-transferase: yfcF (M4I31_07520), gstA (M4I31_12550), M4I31_15405.
* R-S-Glutathione => R-S-Cysteinylglycine + L-Glutamate. R-S-Glutathione + H2O <=> R-S-Cysteinylglycine + L-Glutamate (R03916, EC 2.3.2.2). Catalysed by gamma-glutamyltranspeptidase / glutathione hydrolase: ggt.
* R-S-Cysteinylglycine => S-Substituted L-cysteine + Glycine. R-S-Cysteinylglycine + H2O <=> S-Substituted L-cysteine + Glycine (R04951, EC 3.4.11.1, 3.4.11.2, 3.4.11.23, 3.4.13.-). Catalysed by leucyl aminopeptidase: pepA; aminopeptidase N: pepN; dipeptidase D: pepD; PepB aminopeptidase: pepB.
* Glutathione <=> Cys-Gly + 5-Oxoproline (R11861, EC 4.3.2.7). Catalysed by glutathione-specific gamma-glutamylcyclotransferase: M4I31_10445.
* NADP+ => NADPH. Isocitrate + NADP+ <=> 2-Oxoglutarate + CO2 + NADPH + H+ (R00267, EC 1.1.1.42). Catalysed by isocitrate dehydrogenase: icd (M4I31_13785).
* NADP+ => NADPH. 6-Phospho-D-gluconate + NADP+ <=> D-Ribulose 5-phosphate + CO2 + NADPH + H+ (R01528, EC 1.1.1.44). Catalysed by 6-phosphogluconate dehydrogenase: gndA (M4I31_08930).
* NADP+ => NADPH. beta-D-Glucose 6-phosphate + NADP+ <=> D-Glucono-1,5-lactone 6-phosphate + NADPH + H+ (R02736, EC 1.1.1.363, 1.1.1.49). Catalysed by glucose-6-phosphate 1-dehydrogenase: zwf (M4I31_09905).
* L-Ornithine => Putrescine. L-Ornithine <=> Putrescine + CO2 (R00670, EC 4.1.1.17). Catalysed by ornithine decarboxylase: M4I31_03865.

## Modules complete in this genome
* Glutathione biosynthesis, glutamate => glutathione (M00118)
